One subsystem of AGORA2 Helicobacter pylori HP260BFii, a genome-scale metabolic model of Helicobacter pylori HP260BFii, version 2.01: 4 reactions and 3 genes.
Reactions are grouped by the subsystem they have in other AGORA2 strains.

- ATP + proton + Propionate -> Propinol adenylate + Diphosphate in the cytoplasm. Propanoate:CoA ligase (AMP-forming) irreversible, encoded by WP_001945210.1 or HMPREF1451_RS08555.
- Propinol adenylate + Coenzyme A <-> AMP + proton + Propanoyl-CoA in the cytoplasm. Propinol Adenylate:Coa Ligase (AMP-Forming) Ec:6.2.1.17 Ec:6.2.1.1, encoded by HMPREF1451_RS08555 or WP_001945210.1.
- Isocitrate + Nicotinamide adenine dinucleotide phosphate <-> oxalatosuccinate(3-) + proton + Nicotinamide adenine dinucleotide phosphate - reduced in the cytoplasm. Isocitrate:NADP+ Oxidoreductase (Decarboxylating) Ec:1.1.1.42, encoded by HMPREF1451_RS07000.
- oxalatosuccinate(3-) + proton -> 2-Oxoglutarate + Carbon dioxide in the cytoplasm. Oxalosuccinate:NADP+ Oxidoreductase (Decarboxylating) Ec:1.1.1.42, encoded by HMPREF1451_RS07000.

Subsystem: Unassigned